One subsystem of 06_mko_excel_model (xinlia/BuildGEM), a genome-scale metabolic model of Methylomonas koyamae: 63 reactions.
The model file names no subsystems; reactions are grouped by the subsystem or pathway that their identifiers have in BiGG, VMH, KEGG or MetaCyc, so a group may be only a fragment of its pathway.

- GDP-D-mannose => GDP-4-dehydro-6-deoxy-D-mannose + H2O in the cytosol. GDP-D-mannose dehydratase (EC 4.2.1.47), no gene assigned.
- CTP + D-Glucose 1-phosphate + H+ <=> CDP-glucose + Diphosphate in the cytosol. Alpha-D-glucose cytidylyltransferase (EC 2.7.7.33), no gene assigned.
- CDP-glucose => CDP-4-dehydro-6-deoxy-D-glucose + H2O in the cytosol. CDP glucose 4 6 dehydratase (EC 4.2.1.45), no gene assigned.
- D-Glucosamine 1-phosphate <=> D-Glucosamine 6-phosphate in the cytosol. Phosphoglucosamine mutase (EC 5.4.2.10), no gene assigned.
- Acetyl-CoA + D-Glucosamine 1-phosphate => N-Acetyl-D-glucosamine 1-phosphate + Coenzyme A + H+ in the cytosol. Glucosamine-1-phosphate N-acetyltransferase (EC 2.3.1.157, 2.3.1.4), no gene assigned.
- N-Acetyl-D-glucosamine 1-phosphate + H+ + UTP => Diphosphate + UDP-N-acetyl-D-glucosamine in the cytosol. UDP-N-acetylglucosamine diphosphorylase (EC 2.7.7.23), no gene assigned.
- UDP-N-acetyl-D-glucosamine => UDP-N-acetyl-D-mannosamine in the cytosol. UDP-N-acetylglucosamine 2-epimerase (EC 5.1.3.14), no gene assigned.
- Phosphoenolpyruvate + UDP-N-acetyl-D-glucosamine => UDP-N-acetyl-3-O-(1-carboxyvinyl)-D-glucosamine + Phosphate in the cytosol. UDP-N-acetylglucosamine 1-carboxyvinyltransferase (EC 2.5.1.7), no gene assigned.
- H+ + Nicotinamide adenine dinucleotide phosphate - reduced + UDP-N-acetyl-3-O-(1-carboxyvinyl)-D-glucosamine => UDP-N-acetylmuramate + Nicotinamide adenine dinucleotide phosphate in the cytosol. UDP-N-acetylenolpyruvoylglucosamine reductase (EC 1.3.1.98), no gene assigned.
- L-Alanine + ATP + UDP-N-acetylmuramate => ADP + H+ + Phosphate + UDP-N-acetylmuramoyl-L-alanine in the cytosol. UDP-N-acetylmuramoyl-L-alanine synthetase (EC 6.3.2.8), no gene assigned.
- D-Glutamate + UDP-N-acetylmuramoyl-L-alanine + ATP => UDP-N-acetylmuramoyl-L-alanyl-D-glutamate + ADP + H+ + Phosphate in the cytosol. UDP-N-acetylmuramoyl-L-alanyl-D-glutamate synthetase (EC 6.3.2.9), no gene assigned.
- Meso-2,6-Diaminoheptanedioate + ATP + UDP-N-acetylmuramoyl-L-alanyl-D-glutamate => UDP-N-acetylmuramoyl-L-alanyl-D-gamma-glutamyl-meso-2,6-diaminopimelate + ADP + H+ + Phosphate in the cytosol. UDP-N-acetylmuramoyl-L-alanyl-D-glutamyl-meso-2,6-diaminopimelate synthetase (EC 6.3.2.13), no gene assigned.
- D-Alanyl-D-alanine + ATP + UDP-N-acetylmuramoyl-L-alanyl-D-gamma-glutamyl-meso-2,6-diaminopimelate => UDP-N-acetylmuramoyl-L-alanyl-D-glutamyl-meso-2,6-diaminopimeloyl-D-alanyl-D-alanine + ADP + H+ + Phosphate in the cytosol. UDP-N-acetylmuramoyl-L-alanyl-D-glutamyl-meso-2,6-diaminopimeloyl-D-alanyl-D-alanine synthetase (EC 6.3.2.10), no gene assigned.
- Undecaprenyl phosphate + UDP-N-acetylmuramoyl-L-alanyl-D-glutamyl-meso-2,6-diaminopimeloyl-D-alanyl-D-alanine => Undecaprenyl-diphospho-N-acetylmuramoyl-L-alanyl-D-glutamyl-meso-2,6-diaminopimeloyl-D-alanyl-D-alanine + UMP in the cytosol. Phospho-N-acetylmuramoyl-pentapeptide-transferase (meso-2,6-diaminopimelate) (EC 2.7.8.13), no gene assigned.
- UDP-N-acetyl-D-glucosamine + Undecaprenyl-diphospho-N-acetylmuramoyl-L-alanyl-D-glutamyl-meso-2,6-diaminopimeloyl-D-alanyl-D-alanine => Undecaprenyl-diphospho-N-acetylmuramoyl-(N-acetylglucosamine)-L-ala-D-glu-meso-2,6-diaminopimeloyl-D-ala-D-ala + H+ + UDP in the cytosol. UDP-N-acetylglucosamine-N-acetylmuramyl-(pentapeptide)pyrophosphoryl-undecaprenol N-acetylglucosamine transferase (EC 2.4.1.227), no gene assigned.
- Beta-D-Fructose 6-phosphate + L-Glutamine => D-Glucosamine 6-phosphate + L-Glutamate in the cytosol. Glutamine-fructose-6-phosphate transaminase (EC 2.6.1.16), no gene assigned.
- D-Glutamate <=> L-Glutamate in the cytosol. Glutamate racemase (EC 5.1.1.3), no gene assigned.
- Acetoacetyl-ACP + H+ + Nicotinamide adenine dinucleotide phosphate - reduced => (3R)-3-Hydroxyacyl-[acyl-carrier protein] + Nicotinamide adenine dinucleotide phosphate in the cytosol. 3-oxoacyl-[acyl-carrier-protein] reductase (n-C4:0) (EC 1.1.1.100), no gene assigned.
- (3R)-3-Hydroxyacyl-[acyl-carrier protein] => But-2-enoyl-[acyl-carrier protein] + H2O in the cytosol. 3-hydroxyacyl-[acyl-carrier-protein] dehydratase (n-C4:0) (EC 4.2.1.58), no gene assigned.
- But-2-enoyl-[acyl-carrier protein] + H+ + Nicotinamide adenine dinucleotide - reduced => Butyryl-ACP (n-C4:0ACP) + Nicotinamide adenine dinucleotide in the cytosol. Enoyl-[acyl-carrier-protein] reductase (NADH) (n-C4:0) (EC 2.3.1.-), no gene assigned.
- Butyryl-ACP (n-C4:0ACP) + H+ + Malonyl-[acyl-carrier protein] => 3-Oxohexanoyl-[acyl-carrier protein] + Acyl carrier protein + CO2 in the cytosol. 3-oxoacyl-[acyl-carrier-protein] synthase (n-C6:0) (EC 2.3.1.86), no gene assigned.
- 3-Oxohexanoyl-[acyl-carrier protein] + H+ + Nicotinamide adenine dinucleotide phosphate - reduced => (R)-3-Hydroxyhexanoyl-[acyl-carrier protein] + Nicotinamide adenine dinucleotide phosphate in the cytosol. 3-oxoacyl-[acyl-carrier-protein] reductase (n-C6:0) (EC 1.1.1.100, 2.3.1.-, 2.3.1.85, 2.3.1.86), no gene assigned.
- (R)-3-Hydroxyhexanoyl-[acyl-carrier protein] => Trans-Hex-2-enoyl-[acyl-carrier protein] + H2O in the cytosol. 3-hydroxyacyl-[acyl-carrier-protein] dehydratase (n-C6:0) (EC 2.3.1.-, 2.3.1.85, 2.3.1.86, 4.2.1.58, 4.2.1.59), no gene assigned.
- H+ + Nicotinamide adenine dinucleotide - reduced + Trans-Hex-2-enoyl-[acyl-carrier protein] => Hexanoyl-ACP (n-C6:0ACP) + Nicotinamide adenine dinucleotide in the cytosol. Enoyl-[acyl-carrier-protein] reductase (NADH) (n-C6:0) (EC 2.3.1.-), no gene assigned.
- Hexanoyl-ACP (n-C6:0ACP) + H+ + Malonyl-[acyl-carrier protein] => 3-Oxooctanoyl-[acyl-carrier protein] + Acyl carrier protein + CO2 in the cytosol. 3-oxoacyl-[acyl-carrier-protein] synthase (n-C8:0) (EC 2.3.1.86), no gene assigned.
- 3-Oxooctanoyl-[acyl-carrier protein] + H+ + Nicotinamide adenine dinucleotide phosphate - reduced => (R)-3-Hydroxyoctanoyl-[acyl-carrier protein] + Nicotinamide adenine dinucleotide phosphate in the cytosol. 3-oxoacyl-[acyl-carrier-protein] reductase (n-C8:0) (EC 1.1.1.100, 2.3.1.-, 2.3.1.85, 2.3.1.86), no gene assigned.
- (R)-3-Hydroxyoctanoyl-[acyl-carrier protein] => Trans-Oct-2-enoyl-[acyl-carrier protein] + H2O in the cytosol. 3-hydroxyacyl-[acyl-carrier-protein] dehydratase (n-C8:0) (EC 2.3.1.-, 2.3.1.85, 2.3.1.86, 4.2.1.58, 4.2.1.59, 4.2.1.61), no gene assigned.
- H+ + Nicotinamide adenine dinucleotide - reduced + Trans-Oct-2-enoyl-[acyl-carrier protein] => Nicotinamide adenine dinucleotide + Octanoyl-ACP (n-C8:0ACP) in the cytosol. Enoyl-[acyl-carrier-protein] reductase (NADH) (n-C8:1) (EC 2.3.1.-), no gene assigned.
- Octanoyl-ACP (n-C8:0ACP) + H+ + Malonyl-[acyl-carrier protein] => 3-Oxodecanoyl-[acyl-carrier protein] + Acyl carrier protein + CO2 in the cytosol. 3-oxoacyl-[acyl-carrier-protein] synthase (n-C10:0) (EC 2.3.1.86), no gene assigned.
- 3-Oxodecanoyl-[acyl-carrier protein] + H+ + Nicotinamide adenine dinucleotide phosphate - reduced => (R)-3-Hydroxydecanoyl-[acyl-carrier protein] + Nicotinamide adenine dinucleotide phosphate in the cytosol. 3-oxoacyl-[acyl-carrier-protein] reductase (n-C10:0) (EC 1.1.1.100, 2.3.1.-, 2.3.1.85, 2.3.1.86), no gene assigned.
- (R)-3-Hydroxydecanoyl-[acyl-carrier protein] => Trans-Dec-2-enoyl-[acyl-carrier protein] + H2O in the cytosol. 3-hydroxyacyl-[acyl-carrier-protein] dehydratase (n-C10:0) (EC 2.3.1.-, 2.3.1.85, 2.3.1.86, 4.2.1.58, 4.2.1.59, 4.2.1.60, 4.2.1.61), no gene assigned.
- H+ + Nicotinamide adenine dinucleotide - reduced + Trans-Dec-2-enoyl-[acyl-carrier protein] => Decanoyl-ACP (n-C10:0ACP) + Nicotinamide adenine dinucleotide in the cytosol. Enoyl-[acyl-carrier-protein] reductase (NADH) (n-C10:1) (EC 2.3.1.-), no gene assigned.
- Decanoyl-ACP (n-C10:0ACP) + H+ + Malonyl-[acyl-carrier protein] => 3-Oxododecanoyl-[acyl-carrier protein] + Acyl carrier protein + CO2 in the cytosol. 3-oxoacyl-[acyl-carrier-protein] synthase (n-C12:0) (EC 2.3.1.86), no gene assigned.
- 3-Oxododecanoyl-[acyl-carrier protein] + H+ + Nicotinamide adenine dinucleotide phosphate - reduced => (R)-3-Hydroxydodecanoyl-[acyl-carrier protein] + Nicotinamide adenine dinucleotide phosphate in the cytosol. 3-oxoacyl-[acyl-carrier-protein] reductase (n-C12:0) (EC 1.1.1.100, 2.3.1.-, 2.3.1.85, 2.3.1.86), no gene assigned.
- (R)-3-Hydroxydodecanoyl-[acyl-carrier protein] => Trans-Dodec-2-enoyl-[acyl-carrier protein] + H2O in the cytosol. 3-hydroxyacyl-[acyl-carrier-protein] dehydratase (n-C12:0) (EC 2.3.1.-, 2.3.1.85, 2.3.1.86, 4.2.1.58, 4.2.1.59, 4.2.1.60, 4.2.1.61), no gene assigned.
- H+ + Nicotinamide adenine dinucleotide - reduced + Trans-Dodec-2-enoyl-[acyl-carrier protein] => Dodecanoyl-ACP (n-C12:0ACP) + Nicotinamide adenine dinucleotide in the cytosol. Enoyl-[acyl-carrier-protein] reductase (NADH) (n-C12:2) (EC 2.3.1.-), no gene assigned.
- Dodecanoyl-ACP (n-C12:0ACP) + H+ + Malonyl-[acyl-carrier protein] => 3-Oxotetradecanoyl-[acyl-carrier protein] + Acyl carrier protein + CO2 in the cytosol. 3-oxoacyl-[acyl-carrier-protein] synthase (n-C14:0) (EC 2.3.1.86), no gene assigned.
- 3-Oxotetradecanoyl-[acyl-carrier protein] + H+ + Nicotinamide adenine dinucleotide phosphate - reduced => (R)-3-Hydroxytetradecanoyl-[acyl-carrier protein] + Nicotinamide adenine dinucleotide phosphate in the cytosol. 3-oxoacyl-[acyl-carrier-protein] reductase (n-C14:0) (EC 1.1.1.100, 2.3.1.-, 2.3.1.85, 2.3.1.86), no gene assigned.
- (R)-3-Hydroxytetradecanoyl-[acyl-carrier protein] => Trans-Tetradec-2-enoyl-[acyl-carrier protein] + H2O in the cytosol. 3-hydroxyacyl-[acyl-carrier-protein] dehydratase (n-C14:0) (EC 2.3.1.-, 2.3.1.85, 2.3.1.86, 4.2.1.59, 4.2.1.61), no gene assigned.
- H+ + Nicotinamide adenine dinucleotide - reduced + Trans-Tetradec-2-enoyl-[acyl-carrier protein] => Myristoyl-ACP (n-C14:0ACP) + Nicotinamide adenine dinucleotide in the cytosol. Enoyl-[acyl-carrier-protein] reductase (NADH) (n-C14:2) (EC 2.3.1.-), no gene assigned.
- Myristoyl-ACP (n-C14:0ACP) + H+ + Malonyl-[acyl-carrier protein] => 3-Oxohexadecanoyl-[acyl-carrier protein] + Acyl carrier protein + CO2 in the cytosol. 3-oxoacyl-[acyl-carrier-protein] synthase (n-C16:0) (EC 2.3.1.86), no gene assigned.
- 3-Oxohexadecanoyl-[acyl-carrier protein] + H+ + Nicotinamide adenine dinucleotide phosphate - reduced => R-3-hydroxypalmitoyl-[acyl-carrier protein] + Nicotinamide adenine dinucleotide phosphate in the cytosol. 3-oxoacyl-[acyl-carrier-protein] reductase (n-C16:0) (EC 1.1.1.100, 2.3.1.-, 2.3.1.85, 2.3.1.86), no gene assigned.
- R-3-hydroxypalmitoyl-[acyl-carrier protein] => Trans-Hexadec-2-enoyl-[acyl-carrier protein] + H2O in the cytosol. 3-hydroxyacyl-[acyl-carrier-protein] dehydratase (n-C16:0) (EC 2.3.1.-, 2.3.1.85, 2.3.1.86, 4.2.1.59, 4.2.1.61), no gene assigned.
- H+ + Nicotinamide adenine dinucleotide - reduced + Trans-Hexadec-2-enoyl-[acyl-carrier protein] => Palmitoyl-ACP (n-C16:0ACP) + Nicotinamide adenine dinucleotide in the cytosol. Enoyl-[acyl-carrier-protein] reductase (NADH) (n-C16:3) (EC 1.3.1.9), no gene assigned.
- H2O + Palmitoyl-ACP (n-C16:0ACP) => Acyl carrier protein + H+ + Hexadecanoate (n-C16:0) in the cytosol. Fatty-acyl-ACP hydrolase (n-C16:0) (EC 3.1.2.14), no gene assigned.
- H+ + Malonyl-[acyl-carrier protein] + Palmitoyl-ACP (n-C16:0ACP) => 3-Oxooctadecanoyl-[acyl-carrier protein] + Acyl carrier protein + CO2 in the cytosol. 3-oxoacyl-[acyl-carrier-protein] synthase (n-C18:0) (EC 2.3.1.41), no gene assigned.
- 3-Oxooctadecanoyl-[acyl-carrier protein] + H+ + Nicotinamide adenine dinucleotide phosphate - reduced => (R)-3-Hydroxyoctadecanoyl-[acyl-carrier protein] + Nicotinamide adenine dinucleotide phosphate in the cytosol. 3-oxoacyl-[acyl-carrier-protein] reductase (n-C18:0) (EC 1.1.1.100), no gene assigned.
- (R)-3-Hydroxyoctadecanoyl-[acyl-carrier protein] => Trans-octadec-2-enoyl-[acyl-carrier protein] + H2O in the cytosol. 3-hydroxyacyl-[acyl-carrier-protein] dehydratase (n-C18:0) (EC 2.3.1.-, 4.2.1.-, 4.2.1.61), no gene assigned.
- H+ + Nicotinamide adenine dinucleotide - reduced + Trans-octadec-2-enoyl-[acyl-carrier protein] => Octadecanoyl-ACP (n-C18:0ACP) + Nicotinamide adenine dinucleotide in the cytosol. Enoyl-[acyl-carrier-protein] reductase (NADH) (n-C18:0) (EC 1.3.1.9), no gene assigned.
- H2O + Myristoyl-ACP (n-C14:0ACP) => Tetradecanoate (n-C14:0) + Acyl carrier protein + H+ in the cytosol. Fatty-acyl-ACP hydrolase (n-C14:0) (EC 3.1.2.14), no gene assigned.
- Dodecanoyl-ACP (n-C12:0ACP) + H2O => Dodecanoate (n-C12:0) + Acyl carrier protein + H+ in the cytosol. Fatty-acyl-ACP hydrolase (n-C12:0) (EC 3.1.2.21), no gene assigned.
- Decanoyl-ACP (n-C10:0ACP) + H2O => Decanoate (n-C10:0) + Acyl carrier protein + H+ in the cytosol. Fatty-acyl-ACP hydrolase (n-C10:0) (EC 3.1.2.21), no gene assigned.
- H2O + Octanoyl-ACP (n-C8:0ACP) => Octanoate (n-C8:0) + Acyl carrier protein + H+ in the cytosol. Fatty-acyl-ACP hydrolase (n-C8:0) (EC 3.1.2.21), no gene assigned.
- DTTP + D-Glucose 1-phosphate + H+ => DTDPglucose + Diphosphate in the cytosol. Glucose-1-phosphate thymidylyltransferase (EC 2.7.7.24), no gene assigned.
- DTDPglucose => DTDP-4-dehydro-6-deoxy-D-glucose + H2O in the cytosol. DTDPglucose 4,6-dehydratase (EC 4.2.1.46), no gene assigned.
- DTDP-4-dehydro-6-deoxy-D-glucose => DTDP-4-dehydro-6-deoxy-L-mannose in the cytosol. DTDP-4-dehydrorhamnose 3,5-epimerase (EC 5.1.3.13), no gene assigned.
- DTDP-4-dehydro-6-deoxy-L-mannose + H+ + Nicotinamide adenine dinucleotide phosphate - reduced => DTDP-L-rhamnose + Nicotinamide adenine dinucleotide phosphate in the cytosol. DTDP-4-dehydrorhamnose reductase (EC 1.1.1.133), no gene assigned.
- D-Glucose 1-phosphate + H+ + UTP => Diphosphate + UDPglucose in the cytosol. UTP-glucose-1-phosphate uridylyltransferase (irreversible) (EC 2.7.7.64, 2.7.7.9), no gene assigned.
- UDPglucose + H2O + 2 Nicotinamide adenine dinucleotide => UDP-D-glucuronate + 3 H+ + 2 Nicotinamide adenine dinucleotide - reduced in the cytosol. UDPglucose 6-dehydrogenase (EC 1.1.1.22), no gene assigned.
- 2 D-Alanine + ATP <=> ADP + D-Alanyl-D-alanine + H+ + Phosphate in the cytosol. D-alanine-D-alanine ligase (reversible) (EC 6.3.2.4), no gene assigned.
- Undecaprenyl diphosphate + H2O => H+ + Phosphate + Undecaprenyl phosphate in the cytosol. Undecaprenyl-diphosphatase, no gene assigned.
- 1D-myo-Inositol 1-phosphate + H2O => Myo-Inositol + Phosphate in the cytosol. Myo-inositol 1-phosphatase (EC 3.1.3.25), no gene assigned.
- Ethanolamine <=> Acetaldehyde + Ammonium in the cytosol. Ethanolamine ammonia-lyase (EC 4.3.1.7), no gene assigned.

Subsystem: Cell Envelope Biosynthesis